Pathway: Biosynthesis of amino acids - Pusillibacter faecalis
KEGG pathway pfaa01230
Organism: Pusillibacter faecalis (Prokaryotes > Bacteria > Clostridia > Pusillibacter)
Genes are placed on KEGG's reference pathway by orthology. The organism may not use every step.
Class: Pathway map

## Valine/isoleucine biosynthesis, pyruvate => valine / 2-oxobutanoate => isoleucine (module M00019, complete in this genome)
Step 1: Pyruvate => (S)-2-Acetolactate. (S)-2-Acetolactate + CO2 <=> 2 Pyruvate (R00226, EC 2.2.1.6). Catalysed by acetolactate synthase I/II/III large subunit: MM59RIKEN_30220, ilvB (MM59RIKEN_30240); acetolactate synthase I/III small subunit: MM59RIKEN_30230, MM59RIKEN_30250.
Step 2: (S)-2-Acetolactate <=> 3-Hydroxy-3-methyl-2-oxobutanoic acid (R05071, EC 1.1.1.86). Catalysed by ketol-acid reductoisomerase: ilvC (MM59RIKEN_30260).
Step 3: 3-Hydroxy-3-methyl-2-oxobutanoic acid => (R)-2,3-Dihydroxy-3-methylbutanoate. (R)-2,3-Dihydroxy-3-methylbutanoate + NADP+ <=> 3-Hydroxy-3-methyl-2-oxobutanoic acid + NADPH + H+ (R04440, EC 1.1.1.86). Catalysed by ketol-acid reductoisomerase: ilvC.
* Alternative to steps 2-3: (S)-2-Acetolactate => (R)-2,3-Dihydroxy-3-methylbutanoate. (R)-2,3-Dihydroxy-3-methylbutanoate + NADP+ <=> (S)-2-Acetolactate + NADPH + H+ (R04439, EC 1.1.1.86). Catalysed by ketol-acid reductoisomerase: ilvC.
Step 4: (R)-2,3-Dihydroxy-3-methylbutanoate => 3-Methyl-2-oxobutanoic acid. (R)-2,3-Dihydroxy-3-methylbutanoate <=> 3-Methyl-2-oxobutanoic acid + H2O (R04441, EC 4.2.1.9). Catalysed by dihydroxy-acid dehydratase: ilvD (MM59RIKEN_11650), MM59RIKEN_27710.
Step 5: 3-Methyl-2-oxobutanoic acid <=> L-Valine. L-Valine + 2-Oxoglutarate <=> 3-Methyl-2-oxobutanoic acid + L-Glutamate (R01214, EC 2.6.1.42). Catalysed by branched-chain amino acid aminotransferase: ilvK (MM59RIKEN_17690).
Step 6: New starting compound: 2-Oxobutanoate => (S)-2-Aceto-2-hydroxybutanoate. Pyruvate + 2-Oxobutanoate <=> (S)-2-Aceto-2-hydroxybutanoate + CO2 (R08648, EC 2.2.1.6). Catalysed by acetolactate synthase I/II/III large subunit: MM59RIKEN_30220, ilvB; acetolactate synthase I/III small subunit: MM59RIKEN_30230, MM59RIKEN_30250.
Step 7: (S)-2-Aceto-2-hydroxybutanoate <=> (R)-3-Hydroxy-3-methyl-2-oxopentanoate (R05069, EC 1.1.1.86). Catalysed by ketol-acid reductoisomerase: ilvC.
Step 8: (R)-3-Hydroxy-3-methyl-2-oxopentanoate => (R)-2,3-Dihydroxy-3-methylpentanoate. (R)-2,3-Dihydroxy-3-methylpentanoate + NADP+ <=> (R)-3-Hydroxy-3-methyl-2-oxopentanoate + NADPH + H+ (R05068, EC 1.1.1.86). Catalysed by ketol-acid reductoisomerase: ilvC.
Step 9: (R)-2,3-Dihydroxy-3-methylpentanoate => (S)-3-Methyl-2-oxopentanoic acid. (R)-2,3-Dihydroxy-3-methylpentanoate <=> (S)-3-Methyl-2-oxopentanoic acid + H2O (R05070, EC 4.2.1.9). Catalysed by dihydroxy-acid dehydratase: ilvD, MM59RIKEN_27710.
Step 10: (S)-3-Methyl-2-oxopentanoic acid <=> L-Isoleucine. L-Isoleucine + 2-Oxoglutarate <=> (S)-3-Methyl-2-oxopentanoic acid + L-Glutamate (R02199, EC 2.6.1.42). Catalysed by branched-chain amino acid aminotransferase: ilvK.

## Histidine biosynthesis, PRPP => histidine (module M00026, complete in this genome)
Step 1: 5-Phospho-alpha-D-ribose 1-diphosphate => 1-(5-Phospho-D-ribosyl)-ATP. 1-(5-Phospho-D-ribosyl)-ATP + Diphosphate <=> ATP + 5-Phospho-alpha-D-ribose 1-diphosphate (R01071, EC 2.4.2.17). Catalysed by ATP phosphoribosyltransferase: MM59RIKEN_11730.
Step 2: 1-(5-Phospho-D-ribosyl)-ATP => Phosphoribosyl-AMP. 1-(5-Phospho-D-ribosyl)-ATP + H2O <=> Phosphoribosyl-AMP + Diphosphate (R04035, EC 3.6.1.31). Catalysed by phosphoribosyl-AMP cyclohydrolase / phosphoribosyl-ATP pyrophosphohydrolase: hisI (MM59RIKEN_11810).
Step 3: Phosphoribosyl-AMP => 5-(5-Phospho-D-ribosylaminoformimino)-1-(5-phosphoribosyl)-imidazole-4-carboxamide. Phosphoribosyl-AMP + H2O <=> 5-(5-Phospho-D-ribosylaminoformimino)-1-(5-phosphoribosyl)-imidazole-4-carboxamide (R04037, EC 3.5.4.19). Catalysed by phosphoribosyl-AMP cyclohydrolase / phosphoribosyl-ATP pyrophosphohydrolase: hisI.
Step 4: 5-(5-Phospho-D-ribosylaminoformimino)-1-(5-phosphoribosyl)-imidazole-4-carboxamide <=> N-(5'-Phospho-D-1'-ribulosylformimino)-5-amino-1-(5''-phospho-D-ribosyl)-4-imidazolecarboxamide (R04640, EC 5.3.1.16). Catalysed by phosphoribosylformimino-5-aminoimidazole carboxamide ribotide isomerase: MM59RIKEN_11790.
Step 5: N-(5'-Phospho-D-1'-ribulosylformimino)-5-amino-1-(5''-phospho-D-ribosyl)-4-imidazolecarboxamide => D-erythro-1-(Imidazol-4-yl)glycerol 3-phosphate. N-(5'-Phospho-D-1'-ribulosylformimino)-5-amino-1-(5''-phospho-D-ribosyl)-4-imidazolecarboxamide + L-Glutamine <=> D-erythro-1-(Imidazol-4-yl)glycerol 3-phosphate + 1-(5'-Phosphoribosyl)-5-amino-4-imidazolecarboxamide + L-Glutamate (R04558, EC 4.3.2.10). Catalysed by imidazole glycerol-phosphate synthase subunit HisF: hisF (MM59RIKEN_11800); imidazole glycerol-phosphate synthase subunit HisH: hisH (MM59RIKEN_11770).
Step 6: D-erythro-1-(Imidazol-4-yl)glycerol 3-phosphate => 3-(Imidazol-4-yl)-2-oxopropyl phosphate. D-erythro-1-(Imidazol-4-yl)glycerol 3-phosphate <=> 3-(Imidazol-4-yl)-2-oxopropyl phosphate + H2O (R03457, EC 4.2.1.19). Catalysed by imidazoleglycerol-phosphate dehydratase: hisB (MM59RIKEN_11760).
Step 7: 3-(Imidazol-4-yl)-2-oxopropyl phosphate => L-Histidinol phosphate. L-Histidinol phosphate + 2-Oxoglutarate <=> 3-(Imidazol-4-yl)-2-oxopropyl phosphate + L-Glutamate (R03243, EC 2.6.1.9). Catalysed by histidinol-phosphate aminotransferase: hisC (MM59RIKEN_11750).
Step 8: L-Histidinol phosphate => L-Histidinol. L-Histidinol phosphate + H2O <=> L-Histidinol + Orthophosphate (R03013, EC 3.1.3.15). Catalysed by histidinol-phosphatase (PHP family): MM59RIKEN_11820, MM59RIKEN_12110, hisK_1 (MM59RIKEN_18120), hisK_2 (MM59RIKEN_18130).
Step 9: L-Histidinol => L-Histidinal. L-Histidinol + NAD+ <=> L-Histidinal + NADH + H+ (R03012, EC 1.1.1.23). Catalysed by histidinol dehydrogenase: hisD (MM59RIKEN_11740).
Step 10: L-Histidinal => L-Histidine. L-Histidinal + H2O + NAD+ <=> L-Histidine + NADH + H+ (R01163, EC 1.1.1.23). Catalysed by histidinol dehydrogenase: hisD.

## Ornithine biosynthesis, glutamate => ornithine (module M00028, complete in this genome)
Step 1: L-Glutamate => N-Acetyl-L-glutamate. Acetyl-CoA + L-Glutamate <=> CoA + N-Acetyl-L-glutamate (R00259, EC 2.3.1.1). Catalysed by glutamate N-acetyltransferase / amino-acid N-acetyltransferase: argJ (MM59RIKEN_06650).
Step 2: N-Acetyl-L-glutamate => N-Acetyl-L-glutamate 5-phosphate. ATP + N-Acetyl-L-glutamate <=> ADP + N-Acetyl-L-glutamate 5-phosphate (R02649, EC 2.7.2.8). Catalysed by acetylglutamate kinase: MM59RIKEN_06640.
Step 3: N-Acetyl-L-glutamate 5-phosphate => N-Acetyl-L-glutamate 5-semialdehyde. N-Acetyl-L-glutamate 5-semialdehyde + Orthophosphate + NADP+ <=> N-Acetyl-L-glutamate 5-phosphate + NADPH + H+ (R03443, EC 1.2.1.38). Catalysed by N-acetyl-gamma-glutamyl-phosphate reductase: argC (MM59RIKEN_06660).
Step 4: N-Acetyl-L-glutamate 5-semialdehyde => N-Acetylornithine. N-Acetylornithine + 2-Oxoglutarate <=> N-Acetyl-L-glutamate 5-semialdehyde + L-Glutamate (R02283, EC 2.6.1.11). Catalysed by acetylornithine/N-succinyldiaminopimelate aminotransferase: argD (MM59RIKEN_06630).
Step 5: N-Acetylornithine => L-Ornithine. N-Acetylornithine + H2O <=> Acetate + L-Ornithine (R00669, EC 3.5.1.16). Catalysed by acetylornithine deacetylase: MM59RIKEN_26490. Alternatively: N-Acetylornithine + L-Glutamate <=> L-Ornithine + N-Acetyl-L-glutamate (R02282, EC 2.3.1.35). Catalysed by glutamate N-acetyltransferase / amino-acid N-acetyltransferase: argJ.

## Glycolysis, core module involving three-carbon compounds (module M00002, complete in this genome)
Step 1: Glycerone phosphate <=> D-Glyceraldehyde 3-phosphate. D-Glyceraldehyde 3-phosphate <=> Glycerone phosphate (R01015, EC 5.3.1.1). Catalysed by triosephosphate isomerase (TIM): tpiA (MM59RIKEN_16780).
Step 2: D-Glyceraldehyde 3-phosphate <=> 3-Phospho-D-glyceroyl phosphate. D-Glyceraldehyde 3-phosphate + Orthophosphate + NAD+ <=> 3-Phospho-D-glyceroyl phosphate + NADH + H+ (R01061, EC 1.2.1.12). Catalysed by glyceraldehyde 3-phosphate dehydrogenase (phosphorylating): MM59RIKEN_06730, gapA (MM59RIKEN_19150).
Step 3: 3-Phospho-D-glyceroyl phosphate <=> 3-Phospho-D-glycerate. ATP + 3-Phospho-D-glycerate <=> ADP + 3-Phospho-D-glyceroyl phosphate (R01512, EC 2.7.2.3). Catalysed by phosphoglycerate kinase: pgk (MM59RIKEN_16790).
Step 4: 3-Phospho-D-glycerate <=> 2-Phospho-D-glycerate. 2-Phospho-D-glycerate <=> 3-Phospho-D-glycerate (R01518, EC 5.4.2.12). Catalysed by 2,3-bisphosphoglycerate-independent phosphoglycerate mutase: gpmI (MM59RIKEN_16770).
Step 5: 2-Phospho-D-glycerate <=> Phosphoenolpyruvate. 2-Phospho-D-glycerate <=> Phosphoenolpyruvate + H2O (R00658, EC 4.2.1.11). Catalysed by enolase 1/2/3: eno (MM59RIKEN_17160).
Step 6: Phosphoenolpyruvate => Pyruvate. ATP + Pyruvate <=> ADP + Phosphoenolpyruvate (R00200, EC 2.7.1.40). Catalysed by pyruvate kinase: pyk (MM59RIKEN_18930).

## Threonine biosynthesis, aspartate => homoserine => threonine (module M00018, complete in this genome)
Step 1: L-Aspartate => 4-Phospho-L-aspartate. ATP + L-Aspartate <=> ADP + 4-Phospho-L-aspartate (R00480, EC 2.7.2.4). Catalysed by aspartate kinase: MM59RIKEN_24330.
Step 2: 4-Phospho-L-aspartate => L-Aspartate 4-semialdehyde. L-Aspartate 4-semialdehyde + Orthophosphate + NADP+ <=> 4-Phospho-L-aspartate + NADPH + H+ (R02291, EC 1.2.1.11). Catalysed by aspartate-semialdehyde dehydrogenase: asd (MM59RIKEN_31650).
Step 3: L-Aspartate 4-semialdehyde => L-Homoserine. L-Homoserine + NAD+ <=> L-Aspartate 4-semialdehyde + NADH + H+ (R01773, EC 1.1.1.3). Catalysed by homoserine dehydrogenase: MM59RIKEN_24320. Alternatively: L-Homoserine + NADP+ <=> L-Aspartate 4-semialdehyde + NADPH + H+ (R01775, EC 1.1.1.3). Catalysed by homoserine dehydrogenase: MM59RIKEN_24320.
Step 4: L-Homoserine => O-Phospho-L-homoserine. ATP + L-Homoserine <=> ADP + O-Phospho-L-homoserine (R01771, EC 2.7.1.39). Catalysed by phosphoserine / homoserine phosphotransferase: thrH (MM59RIKEN_33840).
Step 5: O-Phospho-L-homoserine => L-Threonine. O-Phospho-L-homoserine + H2O <=> L-Threonine + Orthophosphate (R01466, EC 4.2.3.1). Catalysed by threonine synthase: MM59RIKEN_16170, MM59RIKEN_25080, thrC (MM59RIKEN_28730).

## Serine biosynthesis, glycerate-3P => serine (module M00020, complete in this genome)
Step 1: 3-Phospho-D-glycerate <=> 3-Phosphonooxypyruvate. 3-Phospho-D-glycerate + NAD+ <=> 3-Phosphonooxypyruvate + NADH + H+ (R01513, EC 1.1.1.95). Catalysed by D-3-phosphoglycerate dehydrogenase / 2-oxoglutarate reductase: serA (MM59RIKEN_01840), MM59RIKEN_10700, MM59RIKEN_15710, MM59RIKEN_15840, MM59RIKEN_18310, MM59RIKEN_19260, MM59RIKEN_27570, MM59RIKEN_29930.
Step 2: 3-Phosphonooxypyruvate <=> O-Phospho-L-serine. O-Phospho-L-serine + 2-Oxoglutarate <=> 3-Phosphonooxypyruvate + L-Glutamate (R04173, EC 2.6.1.52). Catalysed by phosphoserine aminotransferase: MM59RIKEN_01820, MM59RIKEN_04710.
Step 3: O-Phospho-L-serine => L-Serine. O-Phospho-L-serine + H2O <=> L-Serine + Orthophosphate (R00582, EC 3.1.3.3). Catalysed by phosphoserine / homoserine phosphotransferase: thrH.

## Citrate cycle, first carbon oxidation, oxaloacetate => 2-oxoglutarate (module M00010, complete in this genome)
Step 1: Oxaloacetate + Acetyl-CoA => Citrate. Citrate + CoA <=> Acetyl-CoA + H2O + Oxaloacetate (R00351, EC 2.3.3.1). Catalysed by citrate synthase: MM59RIKEN_19580.
Step 2: Citrate => Isocitrate. Citrate <=> cis-Aconitate + H2O (R01325, EC 4.2.1.3). Catalysed by aconitate hydratase: MM59RIKEN_34450. Then: Isocitrate <=> cis-Aconitate + H2O (R01900, EC 4.2.1.3). Catalysed by aconitate hydratase: MM59RIKEN_34450. Alternatively: Citrate <=> Isocitrate (R01324, EC 4.2.1.3). Catalysed by aconitate hydratase: MM59RIKEN_34450.
Step 3: Isocitrate => 2-Oxoglutarate. Isocitrate + NADP+ <=> Oxalosuccinate + NADPH + H+ (R01899, EC 1.1.1.42). Catalysed by isocitrate dehydrogenase: MM59RIKEN_34460. Then: Oxalosuccinate <=> 2-Oxoglutarate + CO2 (R00268, EC 1.1.1.42). Catalysed by isocitrate dehydrogenase: MM59RIKEN_34460. Alternatively: Isocitrate + NADP+ <=> 2-Oxoglutarate + CO2 + NADPH + H+ (R00267, EC 1.1.1.42). Catalysed by isocitrate dehydrogenase: MM59RIKEN_34460.

## Proline biosynthesis, glutamate => proline (module M00015, complete in this genome)
Step 1: L-Glutamate => L-Glutamyl 5-phosphate. ATP + L-Glutamate <=> ADP + L-Glutamyl 5-phosphate (R00239, EC 2.7.2.11). Catalysed by glutamate 5-kinase: proB (MM59RIKEN_01710).
Step 2: L-Glutamyl 5-phosphate => L-Glutamate 5-semialdehyde. L-Glutamate 5-semialdehyde + Orthophosphate + NADP+ <=> L-Glutamyl 5-phosphate + NADPH + H+ (R03313, EC 1.2.1.41). Catalysed by glutamate-5-semialdehyde dehydrogenase: proA (MM59RIKEN_01720).
Step 3: L-Glutamate 5-semialdehyde => (S)-1-Pyrroline-5-carboxylate. L-Glutamate 5-semialdehyde <=> (S)-1-Pyrroline-5-carboxylate + H2O (R03314). Non-enzymatic.
Step 4: (S)-1-Pyrroline-5-carboxylate => L-Proline. L-Proline + NADP+ <=> (S)-1-Pyrroline-5-carboxylate + NADPH + H+ (R01251, EC 1.5.1.2). Catalysed by pyrroline-5-carboxylate reductase: proC (MM59RIKEN_01730).

## Arginine biosynthesis, ornithine => arginine (module M00844, complete in this genome)
Step 1: Carbamoyl phosphate + L-Ornithine => L-Citrulline. Carbamoyl phosphate + L-Ornithine <=> Orthophosphate + L-Citrulline (R01398, EC 2.1.3.3). Catalysed by ornithine carbamoyltransferase: arcB (MM59RIKEN_06620), argF (MM59RIKEN_15150), MM59RIKEN_30000.
Step 2: L-Citrulline + L-Aspartate => N-(L-Arginino)succinate. ATP + L-Citrulline + L-Aspartate <=> AMP + Diphosphate + N-(L-Arginino)succinate (R01954, EC 6.3.4.5). Catalysed by argininosuccinate synthase: MM59RIKEN_06680.
Step 3: N-(L-Arginino)succinate => L-Arginine + Fumarate. N-(L-Arginino)succinate <=> Fumarate + L-Arginine (R01086, EC 4.3.2.1). Catalysed by argininosuccinate lyase: argH (MM59RIKEN_06670).

## Cysteine biosynthesis, serine => cysteine (module M00021, complete in this genome)
Step 1: L-Serine => O-Acetyl-L-serine. L-Serine + Acetyl-CoA <=> O-Acetyl-L-serine + CoA (R00586, EC 2.3.1.30). Catalysed by serine O-acetyltransferase: MM59RIKEN_08210.
Step 2: O-Acetyl-L-serine + Hydrogen sulfide => L-Cysteine. O-Acetyl-L-serine + Hydrogen sulfide <=> L-Cysteine + Acetate (R00897, EC 2.5.1.47). Catalysed by cysteine synthase: cysK (MM59RIKEN_08870).

## Lysine biosynthesis, acetyl-DAP pathway, aspartate => lysine (module M00525, partly present)
Step 1: L-Aspartate => 4-Phospho-L-aspartate. Reaction R00480 (MM59RIKEN_24330), as in step 1 of module M00018.
Step 2: 4-Phospho-L-aspartate => L-Aspartate 4-semialdehyde. Reaction R02291 (asd), as in step 2 of module M00018.
Step 3: L-Aspartate 4-semialdehyde => (2S,4S)-4-Hydroxy-2,3,4,5-tetrahydrodipicolinate. L-Aspartate 4-semialdehyde + Pyruvate <=> (2S,4S)-4-Hydroxy-2,3,4,5-tetrahydrodipicolinate + H2O (R10147, EC 4.3.3.7). Catalysed by 4-hydroxy-tetrahydrodipicolinate synthase: MM59RIKEN_01240, dapA4 (MM59RIKEN_13150), MM59RIKEN_16110, dapA_1 (MM59RIKEN_24060), dapA_2 (MM59RIKEN_24160), dapA_3 (MM59RIKEN_27420), dapA_4 (MM59RIKEN_31640).
Step 4: (2S,4S)-4-Hydroxy-2,3,4,5-tetrahydrodipicolinate => 2,3,4,5-Tetrahydrodipicolinate. 2,3,4,5-Tetrahydrodipicolinate + NAD+ + H2O <=> (2S,4S)-4-Hydroxy-2,3,4,5-tetrahydrodipicolinate + NADH + H+ (R04198, EC 1.17.1.8). Catalysed by 4-hydroxy-tetrahydrodipicolinate reductase: dapB (MM59RIKEN_27430). Alternatively: 2,3,4,5-Tetrahydrodipicolinate + NADP+ + H2O <=> (2S,4S)-4-Hydroxy-2,3,4,5-tetrahydrodipicolinate + NADPH + H+ (R04199, EC 1.17.1.8). Catalysed by 4-hydroxy-tetrahydrodipicolinate reductase: dapB.
Step 5: 2,3,4,5-Tetrahydrodipicolinate => N-Acetyl-L-2-amino-6-oxopimelate. 2,3,4,5-Tetrahydrodipicolinate + Acetyl-CoA + H2O <=> N-Acetyl-L-2-amino-6-oxopimelate + CoA (R04364, EC 2.3.1.89). Catalysed by tetrahydrodipicolinate N-acetyltransferase: dapD (MM59RIKEN_27440).
Step 6: N-Acetyl-L-2-amino-6-oxopimelate => N6-Acetyl-LL-2,6-diaminoheptanedioate. N6-Acetyl-LL-2,6-diaminoheptanedioate + 2-Oxoglutarate <=> N-Acetyl-L-2-amino-6-oxopimelate + L-Glutamate (R04467, EC 2.6.1.-). Catalysed by aminotransferase: MM59RIKEN_26660.
Step 7: N6-Acetyl-LL-2,6-diaminoheptanedioate => LL-2,6-Diaminoheptanedioate. Reaction R02733. No gene is listed for this step.
Step 8: LL-2,6-Diaminoheptanedioate <=> meso-2,6-Diaminoheptanedioate (R02735, EC 5.1.1.7). Catalysed by diaminopimelate epimerase: dapF (MM59RIKEN_28960).
Step 9: meso-2,6-Diaminoheptanedioate => L-Lysine. meso-2,6-Diaminoheptanedioate <=> L-Lysine + CO2 (R00451, EC 4.1.1.20). Catalysed by diaminopimelate decarboxylase: lysA (MM59RIKEN_08600).

## Lysine biosynthesis, succinyl-DAP pathway, aspartate => lysine (module M00016, partly present)
Step 1: L-Aspartate => 4-Phospho-L-aspartate. Reaction R00480 (MM59RIKEN_24330), as in step 1 of module M00018.
Step 2: 4-Phospho-L-aspartate => L-Aspartate 4-semialdehyde. Reaction R02291 (asd), as in step 2 of module M00018.
Step 3: L-Aspartate 4-semialdehyde => (2S,4S)-4-Hydroxy-2,3,4,5-tetrahydrodipicolinate. Reaction R10147 (MM59RIKEN_01240, dapA4, MM59RIKEN_16110, dapA_1, dapA_2, dapA_3, dapA_4), as in step 3 of module M00525.
Step 4: (2S,4S)-4-Hydroxy-2,3,4,5-tetrahydrodipicolinate => 2,3,4,5-Tetrahydrodipicolinate. Reaction R04198 (dapB), as in step 4 of module M00525. Alternatively: Reaction R04199 (dapB), as in step 4 of module M00525.
Step 5: 2,3,4,5-Tetrahydrodipicolinate => N-Succinyl-2-L-amino-6-oxoheptanedioate. Reaction R04365. No gene is listed for this step.
Step 6: N-Succinyl-2-L-amino-6-oxoheptanedioate => N-Succinyl-LL-2,6-diaminoheptanedioate. N-Succinyl-LL-2,6-diaminoheptanedioate + 2-Oxoglutarate <=> N-Succinyl-2-L-amino-6-oxoheptanedioate + L-Glutamate (R04475, EC 2.6.1.17). Catalysed by acetylornithine/N-succinyldiaminopimelate aminotransferase: argD.
Step 7: N-Succinyl-LL-2,6-diaminoheptanedioate => LL-2,6-Diaminoheptanedioate. N-Succinyl-LL-2,6-diaminoheptanedioate + H2O <=> Succinate + LL-2,6-Diaminoheptanedioate (R02734, EC 3.5.1.18). Catalysed by succinyl-diaminopimelate desuccinylase: MM59RIKEN_11340, MM59RIKEN_30100.
Step 8: LL-2,6-Diaminoheptanedioate => meso-2,6-Diaminoheptanedioate. Reaction R02735 (dapF), as in step 8 of module M00525.
Step 9: meso-2,6-Diaminoheptanedioate => L-Lysine. Reaction R00451 (lysA), as in step 9 of module M00525.

## Shikimate pathway, phosphoenolpyruvate + erythrose-4P => chorismate (module M00022, partly present)
Step 1: Phosphoenolpyruvate + D-Erythrose 4-phosphate => 2-Dehydro-3-deoxy-D-arabino-heptonate 7-phosphate. Phosphoenolpyruvate + D-Erythrose 4-phosphate + H2O <=> 2-Dehydro-3-deoxy-D-arabino-heptonate 7-phosphate + Orthophosphate (R01826, EC 2.5.1.54). Catalysed by 3-deoxy-7-phosphoheptulonate synthase: aroF (MM59RIKEN_17830).
Step 2: 2-Dehydro-3-deoxy-D-arabino-heptonate 7-phosphate => 3-Dehydroquinate. 2-Dehydro-3-deoxy-D-arabino-heptonate 7-phosphate <=> 3-Dehydroquinate + Orthophosphate (R03083, EC 4.2.3.4). Catalysed by 3-dehydroquinate synthase: aroB (MM59RIKEN_17810).
Step 3: 3-Dehydroquinate => 3-Dehydroshikimate. 3-Dehydroquinate <=> 3-Dehydroshikimate + H2O (R03084, EC 4.2.1.10). Catalysed by 3-dehydroquinate dehydratase II: aroQ (MM59RIKEN_17760).
Step 4: 3-Dehydroshikimate => Shikimate. Reaction R02413. No gene is listed for this step.
Step 5: Shikimate => Shikimate 3-phosphate. Reaction R02412. No gene is listed for this step.
Step 6: Shikimate 3-phosphate => 5-O-(1-Carboxyvinyl)-3-phosphoshikimate. Phosphoenolpyruvate + Shikimate 3-phosphate <=> Orthophosphate + 5-O-(1-Carboxyvinyl)-3-phosphoshikimate (R03460, EC 2.5.1.19). Catalysed by 3-phosphoshikimate 1-carboxyvinyltransferase: aroA (MM59RIKEN_17800).
Step 7: 5-O-(1-Carboxyvinyl)-3-phosphoshikimate => Chorismate. 5-O-(1-Carboxyvinyl)-3-phosphoshikimate <=> Chorismate + Orthophosphate (R01714, EC 4.2.3.5). Catalysed by chorismate synthase: aroC (MM59RIKEN_17790).

## Pentose phosphate pathway, non-oxidative phase, fructose-6P => ribose-5P (module M00007, partly present)
Step 1: D-Fructose 6-phosphate + D-Glyceraldehyde 3-phosphate <=> D-Erythrose 4-phosphate + D-Xylulose 5-phosphate (R01067, EC 2.2.1.1). Catalysed by transketolase: MM59RIKEN_26630, MM59RIKEN_26640.
Step 2: D-Erythrose 4-phosphate + D-Fructose 6-phosphate <=> Sedoheptulose 7-phosphate + D-Glyceraldehyde 3-phosphate. Reaction R08575. No gene is listed for this step.
Step 3: Sedoheptulose 7-phosphate + D-Glyceraldehyde 3-phosphate <=> D-Ribose 5-phosphate + D-Xylulose 5-phosphate (R01641, EC 2.2.1.1). Catalysed by transketolase: MM59RIKEN_26630, MM59RIKEN_26640.
Step 4: D-Xylulose 5-phosphate <=> D-Ribulose 5-phosphate. D-Ribulose 5-phosphate <=> D-Xylulose 5-phosphate (R01529, EC 5.1.3.1). Catalysed by ribulose-phosphate 3-epimerase: rpe (MM59RIKEN_16920).
Step 5: D-Ribulose 5-phosphate <=> D-Ribose 5-phosphate. D-Ribose 5-phosphate <=> D-Ribulose 5-phosphate (R01056, EC 5.3.1.6). Catalysed by ribose 5-phosphate isomerase B: MM59RIKEN_12100.

## Phenylalanine biosynthesis, chorismate => phenylpyruvate => phenylalanine (module M00024, partly present)
Step 1: Chorismate <=> Prephenate (R01715, EC 5.4.99.5). Catalysed by chorismate mutase: MM59RIKEN_24310; chorismate mutase / prephenate dehydratase: pheA (MM59RIKEN_17780).
Step 2: Prephenate => Phenylpyruvate. Prephenate <=> Phenylpyruvate + H2O + CO2 (R01373, EC 4.2.1.51). Catalysed by chorismate mutase / prephenate dehydratase: pheA.
Step 3: Phenylpyruvate => L-Phenylalanine. L-Phenylalanine + 2-Oxoglutarate <=> Phenylpyruvate + L-Glutamate (R00694, EC 2.6.1.1, 2.6.1.9). Catalysed by aspartate aminotransferase: aspC_1 (MM59RIKEN_18160), aspC_2 (MM59RIKEN_23780); histidinol-phosphate aminotransferase: hisC.

## Tyrosine biosynthesis, chorismate => HPP => tyrosine (module M00025, partly present)
Step 1: Chorismate => Prephenate. Reaction R01715 (MM59RIKEN_24310, pheA), as in step 1 of module M00024.
Step 2: Prephenate => 3-(4-Hydroxyphenyl)pyruvate. Prephenate + NAD+ <=> 3-(4-Hydroxyphenyl)pyruvate + CO2 + NADH + H+ (R01728, EC 1.3.1.12). Catalysed by prephenate dehydrogenase: MM59RIKEN_17820.
Step 3: 3-(4-Hydroxyphenyl)pyruvate => L-Tyrosine. L-Tyrosine + 2-Oxoglutarate <=> 3-(4-Hydroxyphenyl)pyruvate + L-Glutamate (R00734, EC 2.6.1.1, 2.6.1.9). Catalysed by aspartate aminotransferase: aspC_1, aspC_2; histidinol-phosphate aminotransferase: hisC.

## Isoleucine biosynthesis, pyruvate => 2-oxobutanoate (module M00535, partly present)
Step 1: Pyruvate => (R)-2-Methylmalate. Reaction R07399. No gene is listed for this step.
Step 2: (R)-2-Methylmalate => 2-Methylmaleate. (R)-2-Methylmalate <=> 2-Methylmaleate + H2O (R03896, EC 4.2.1.35). Catalysed by 3-isopropylmalate/(R)-2-methylmalate dehydratase large subunit: leuC (MM59RIKEN_16640); 3-isopropylmalate/(R)-2-methylmalate dehydratase small subunit: leuD (MM59RIKEN_16650).
Step 3: 2-Methylmaleate => D-erythro-3-Methylmalate. 2-Methylmaleate + H2O <=> D-erythro-3-Methylmalate (R03898, EC 4.2.1.35). Catalysed by 3-isopropylmalate/(R)-2-methylmalate dehydratase large subunit: leuC; 3-isopropylmalate/(R)-2-methylmalate dehydratase small subunit: leuD.
Step 4: D-erythro-3-Methylmalate => 2-Oxobutanoate. 2-Oxobutanoate + CO2 + NADH + H+ <=> D-erythro-3-Methylmalate + NAD+ (R00994, EC 1.1.1.85). Catalysed by 3-isopropylmalate dehydrogenase: leuB (MM59RIKEN_16660), MM59RIKEN_30430.

## Formaldehyde assimilation, ribulose monophosphate pathway (module M00345, partly present)
Step 1: D-Ribulose 5-phosphate + Formaldehyde <=> D-arabino-Hex-3-ulose 6-phosphate. Reaction R05338. No gene is listed for this step.
Step 2: D-arabino-Hex-3-ulose 6-phosphate <=> D-Fructose 6-phosphate. Reaction R05339. No gene is listed for this step.
Step 3: D-Fructose 6-phosphate <=> D-Fructose 1,6-bisphosphate. ATP + D-Fructose 6-phosphate <=> ADP + D-Fructose 1,6-bisphosphate (R00756, EC 2.7.1.11). Catalysed by 6-phosphofructokinase 1: pfkA (MM59RIKEN_04360); ATP-dependent phosphofructokinase / diphosphate-dependent phosphofructokinase: pfp (MM59RIKEN_32490).
Step 4: D-Fructose 1,6-bisphosphate <=> D-Glyceraldehyde 3-phosphate. D-Fructose 1,6-bisphosphate <=> Glycerone phosphate + D-Glyceraldehyde 3-phosphate (R01068, EC 4.1.2.13). Catalysed by fructose-bisphosphate aldolase, class II: fba (MM59RIKEN_32480).

## Further reactions
* L-Homoserine => O-Succinyl-L-homoserine. Succinyl-CoA + L-Homoserine <=> CoA + O-Succinyl-L-homoserine (R01777, EC 2.3.1.46). Catalysed by homoserine O-succinyltransferase/O-acetyltransferase: metA (MM59RIKEN_20040).
* N-Acetyl-L-citrulline => L-Citrulline. N-Acetyl-L-citrulline + H2O <=> Acetate + L-Citrulline (R09107, EC 3.5.1.16). Catalysed by acetylornithine deacetylase: MM59RIKEN_26490.
* L-Methionine => S-Adenosyl-L-methionine. Orthophosphate + Diphosphate + S-Adenosyl-L-methionine <=> ATP + L-Methionine + H2O (R00177, EC 2.5.1.6). Catalysed by S-adenosylmethionine synthetase: metK (MM59RIKEN_02370).
* S-Adenosyl-L-homocysteine => S-Ribosyl-L-homocysteine. S-Adenosyl-L-homocysteine + H2O <=> S-Ribosyl-L-homocysteine + Adenine (R00194, EC 3.2.2.9). Catalysed by adenosylhomocysteine nucleosidase: MM59RIKEN_06470, pfs (MM59RIKEN_28760).
* Indoleglycerol phosphate => L-Tryptophan. L-Serine + Indoleglycerol phosphate <=> L-Tryptophan + D-Glyceraldehyde 3-phosphate + H2O (R02722, EC 4.2.1.20). Catalysed by tryptophan synthase beta chain: MM59RIKEN_06580.
* L-Arginine => L-Ornithine + Urea. L-Arginine + H2O <=> L-Ornithine + Urea (R00551, EC 3.5.3.1). Catalysed by arginase: MM59RIKEN_05700, MM59RIKEN_09810.
* L-Arogenate => L-Phenylalanine. L-Arogenate <=> L-Phenylalanine + H2O + CO2 (R00691, EC 4.2.1.51). Catalysed by chorismate mutase / prephenate dehydratase: pheA.
* D-Ribose 5-phosphate => 5-Phospho-alpha-D-ribose 1-diphosphate. ATP + D-Ribose 5-phosphate <=> AMP + 5-Phospho-alpha-D-ribose 1-diphosphate (R01049, EC 2.7.6.1). Catalysed by ribose-phosphate pyrophosphokinase: prsA (MM59RIKEN_16820).
* Pyruvate => Oxaloacetate. ATP + Pyruvate + HCO3- <=> ADP + Orthophosphate + Oxaloacetate (R00344, EC 6.4.1.1). Catalysed by pyruvate carboxylase: MM59RIKEN_30410.
* 3-Methyl-2-oxobutanoic acid => alpha-Isopropylmalate. alpha-Isopropylmalate + CoA <=> Acetyl-CoA + 3-Methyl-2-oxobutanoic acid + H2O (R01213, EC 2.3.3.13). Catalysed by 2-isopropylmalate synthase: leuA (MM59RIKEN_16630).
* alpha-Isopropylmalate => (2R,3S)-3-Isopropylmalate. (2R,3S)-3-Isopropylmalate <=> alpha-Isopropylmalate (R10170, EC 4.2.1.33). Catalysed by 3-isopropylmalate/(R)-2-methylmalate dehydratase large subunit: leuC; 3-isopropylmalate/(R)-2-methylmalate dehydratase small subunit: leuD.
* (2R,3S)-3-Isopropylmalate => 4-Methyl-2-oxopentanoate. (2R,3S)-3-Isopropylmalate + NAD+ <=> 4-Methyl-2-oxopentanoate + CO2 + NADH + H+ (R10052, EC 1.1.1.85). Catalysed by 3-isopropylmalate dehydrogenase: leuB, MM59RIKEN_30430.
* L-Aspartate <=> Oxaloacetate. L-Aspartate + 2-Oxoglutarate <=> Oxaloacetate + L-Glutamate (R00355, EC 2.6.1.1). Catalysed by aspartate aminotransferase: aspC_1, aspC_2.
* L-Aspartate => L-Asparagine. ATP + L-Aspartate + Ammonia <=> AMP + Diphosphate + L-Asparagine (R00483, EC 6.3.1.1). Catalysed by aspartate--ammonia ligase: asnA (MM59RIKEN_33520).
* L-Aspartate => L-Asparagine. ATP + L-Aspartate + L-Glutamine + H2O <=> AMP + Diphosphate + L-Asparagine + L-Glutamate (R00578, EC 6.3.5.4). Catalysed by asparagine synthase (glutamine-hydrolysing): asnB (MM59RIKEN_13040).
* L-Glutamate => L-Glutamine. ATP + L-Glutamate + Ammonia <=> ADP + Orthophosphate + L-Glutamine (R00253, EC 6.3.1.2). Catalysed by glutamine synthetase: MM59RIKEN_12990, glnA (MM59RIKEN_13030), MM59RIKEN_17850.
* L-Glutamine => L-Glutamate. 2 L-Glutamate + NADP+ <=> L-Glutamine + 2-Oxoglutarate + NADPH + H+ (R00114, EC 1.4.1.13). Catalysed by glutamate synthase (NADPH) small chain: MM59RIKEN_25130.
* L-Threonine <=> Glycine. L-Threonine <=> Glycine + Acetaldehyde (R00751, EC 4.1.2.48). Catalysed by threonine aldolase: MM59RIKEN_33140.
* Glycine <=> L-Serine. 5,10-Methylenetetrahydrofolate + Glycine + H2O <=> Tetrahydrofolate + L-Serine (R00945, EC 2.1.2.1). Catalysed by glycine hydroxymethyltransferase: glyA (MM59RIKEN_03790).
* L-Serine => Pyruvate. L-Serine <=> Pyruvate + Ammonia (R00220, EC 4.3.1.17). Catalysed by L-serine dehydratase: MM59RIKEN_01830, MM59RIKEN_26500.
* (S)-1-Pyrroline-5-carboxylate => L-Proline. L-Proline + NAD+ <=> (S)-1-Pyrroline-5-carboxylate + NADH + H+ (R01248, EC 1.5.1.2). Catalysed by pyrroline-5-carboxylate reductase: proC.
* O-Phospho-L-serine => L-Cysteine. O-Phospho-L-serine + Hydrogen sulfide <=> L-Cysteine + Orthophosphate (R07274, EC 2.5.1.47). Catalysed by cysteine synthase: cysK.
* L-Histidinol => L-Histidine. L-Histidinol + 2 NAD+ + H2O <=> L-Histidine + 2 NADH + 2 H+ (R01158, EC 1.1.1.23). Catalysed by histidinol dehydrogenase: hisD.
* L-Leucine <=> 4-Methyl-2-oxopentanoate. L-Leucine + 2-Oxoglutarate <=> 4-Methyl-2-oxopentanoate + L-Glutamate (R01090, EC 2.6.1.42). Catalysed by branched-chain amino acid aminotransferase: ilvK.

## Modules complete in this genome
* Valine/isoleucine biosynthesis, pyruvate => valine / 2-oxobutanoate => isoleucine (M00019)
* Serine biosynthesis, glycerate-3P => serine (M00020)
* Cysteine biosynthesis, serine => cysteine (M00021)
* Histidine biosynthesis, PRPP => histidine (M00026)
* Ornithine biosynthesis, glutamate => ornithine (M00028)
* Citrate cycle, first carbon oxidation, oxaloacetate => 2-oxoglutarate (M00010)
* Glycolysis, core module involving three-carbon compounds (M00002)
* PRPP biosynthesis, ribose-5P => PRPP (M00005)
* Proline biosynthesis, glutamate => proline (M00015)
* Threonine biosynthesis, aspartate => homoserine => threonine (M00018)
* Leucine biosynthesis, 2-oxoisovalerate => 2-oxoisocaproate (M00432)
* Arginine biosynthesis, ornithine => arginine (M00844)
